One subsystem of KBase model GCF_000020685.1, a genome-scale metabolic model of Deinococcus deserti VCD115: 7 reactions and 4 genes.
The model file names no subsystems; reactions are grouped by the subsystem or pathway that their identifiers have in BiGG, VMH, KEGG or MetaCyc, so a group may be only a fragment of its pathway.

1. Undecaprenyl-diphosphate phosphohydrolase, EC 3.6.1.27
   H2O + Bactoprenyl diphosphate -> Phosphate + 2 H+ + Undecaprenylphosphate  (cytosol)
   Genes: DEIDE_RS07650
   KEGG R05627

2. UDPMurAc(oyl-L-Ala-D-gamma-Glu-L-Lys-D-Ala-D-Ala):undecaprenyl-phosphate phospho-N-acetylmuramoyl-pentapeptide-transferase, EC 2.7.8.13
   Undecaprenylphosphate + UDPMurAc(oyl-L-Ala-D-gamma-Glu-L-Lys-D-Ala-D-Ala) <-> UMP + MurAc(oyl-L-Ala-D-gamma-Glu-L-Lys-D-Ala-D-Ala)-diphospho- undecaprenol  (cytosol)
   Genes: DEIDE_RS08490
   KEGG R05629

3. UDP-N-acetylmuramoyl-L-alanyl-gamma-D-glutamyl-meso-2,6-diaminopimeloyl-D-alanyl-D-alanine:undecaprenyl-phosphate phospho-N-acetylmuramoyl-pentapeptide-transferase, EC 2.7.8.13
   Undecaprenylphosphate + UDP-N-acetylmuramoyl-L-alanyl-D-glutamyl-6-carboxy-L-lysyl-D-alanyl- D-alanine <-> UMP + Undecaprenyl-diphospho-N-acetylmuramoyl-L-alanyl-D-glutamyl-meso-2-6-diaminopimeloyl-D-alanyl-D-alanine  (cytosol)
   Genes: DEIDE_RS08490
   KEGG R05630

4. UDP-N-acetyl-D-glucosamine:undecaprenyl-diphospho-N-acetylmuramoyl-L-alanyl-gamma-D-glutamyl-meso-2,6-diaminopimeloyl-D-alanyl-D-alanine 4-beta-N-acetylglucosaminlytransferase, EC 2.4.1.227
   UDP-N-acetylglucosamine + Undecaprenyl-diphospho-N-acetylmuramoyl-L-alanyl-D-glutamyl-meso-2-6-diaminopimeloyl-D-alanyl-D-alanine <-> UDP + Undecaprenyl-diphospho-N-acetylmuramoyl--N-acetylglucosamine-L-ala-D-glu-meso-2-6-diaminopimeloyl-D-ala-D-ala  (cytosol)
   Genes: DEIDE_RS08420
   KEGG R05032

5. Undecaprenyl-diphospho-N-acetylmuramoyl-(N-acetylglucosamine)-, EC 6.3.1.2
   ATP + NH3 + Undecaprenyl-diphospho-N-acetylmuramoyl--N-acetylglucosamine-L-ala-D-glu-meso-2-6-diaminopimeloyl-D-ala-D-ala -> ADP + Phosphate + H+ + Undecaprenyl-diphospho-N-acetylmuramoyl-(N-acetylglucosamine)-L-alanyl-D-glutaminyl-meso-2,6-diaminopimeloyl-D-alanyl-D-alanine  (cytosol)
   Genes: DEIDE_RS07260

6. UDP-N-acetyl-D-glucosamine:N-acetyl-alpha-D-muramyl(oyl-L-Ala-gamma-D-Glu-L-Lys-D-Ala-D-Ala)-diphosphoundecaprenol 4-beta-N-acetylglucosaminlytransferase, EC 2.4.1.227
   UDP-N-acetylglucosamine + MurAc(oyl-L-Ala-D-gamma-Glu-L-Lys-D-Ala-D-Ala)-diphospho- undecaprenol <-> UDP + Undecaprenyl-diphospho-N-acetylmuramoyl-(N-acetylglucosamine)-L-alanyl-gamma-D-glutamyl-L-lysyl-D-alanyl-D-alanine  (cytosol)
   Genes: DEIDE_RS08420
   KEGG R05662

7. Undecaprenyl-diphospho-N-acetylmuramoyl-(N-acetylglucosamine)-L-alanyl-gamma-D-glutamyl-L-lysyl-D-alanyl-D-alanine:ammonia ligase (ADP-forming), EC 6.3.5.-
   ATP + NH3 + Undecaprenyl-diphospho-N-acetylmuramoyl-(N-acetylglucosamine)-L-alanyl-gamma-D-glutamyl-L-lysyl-D-alanyl-D-alanine -> ADP + Phosphate + H+ + Undecaprenyl-diphospho-N-acetylmuramoyl-(N-acetylglucosamine)-L-alanyl-D-isoglutaminyl-L-lysyl-D-alanyl-D-alanine  (cytosol)
   Genes: DEIDE_RS07260
   KEGG R05030

Genes: DEIDE_RS08420, DEIDE_RS08490, DEIDE_RS07260, DEIDE_RS07650

Subsystem: Peptidoglycan biosynthesis